Pathway: Nucleotide metabolism - Apteryx mantelli mantelli (North Island brown kiwi)
KEGG pathway aam01232
Organism: Apteryx mantelli mantelli (North Island brown kiwi) (Eukaryotes > Animals > Birds > Palaeognathae)
Derived from the reference map by orthology, which does not show that the pathway is active here.
Class: Pathway map

## Deoxyribonucleotide biosynthesis, ADP/GDP/CDP/UDP => dATP/dGTP/dCTP/dUTP (module M00053, complete in this genome)
(1) ADP => dADP. dADP + Thioredoxin disulfide + H2O <=> Thioredoxin + ADP (R02017, EC 1.17.4.1). Catalysed by ribonucleoside-diphosphate reductase subunit M1: RRM1 (106489774); ribonucleoside-diphosphate reductase subunit M2: RRM2B (106483902), RRM2 (106494774).
(2) dADP <=> dATP. ATP + dADP <=> ADP + dATP (R01137, EC 2.7.4.6). Catalysed by nucleoside-diphosphate kinase: NME7 (106490662), NME2 (106493141), 106493142, NME6 (106496137), NME3 (106499992), NME4 (106500001); adenylate/nucleoside-diphosphate kinase: AK9 (106489620).
(3) New starting compound: GDP => dGDP. dGDP + Thioredoxin disulfide + H2O <=> GDP + Thioredoxin (R02019, EC 1.17.4.1). Catalysed by ribonucleoside-diphosphate reductase subunit M1: RRM1; ribonucleoside-diphosphate reductase subunit M2: RRM2B, RRM2.
(4) dGDP <=> dGTP. ATP + dGDP <=> ADP + dGTP (R01857, EC 2.7.4.6). Catalysed by nucleoside-diphosphate kinase: NME7, NME2, 106493142, NME6, NME3, NME4; adenylate/nucleoside-diphosphate kinase: AK9.
(5) New starting compound: CDP => dCDP. dCDP + Thioredoxin disulfide + H2O <=> Thioredoxin + CDP (R02024, EC 1.17.4.1). Catalysed by ribonucleoside-diphosphate reductase subunit M1: RRM1; ribonucleoside-diphosphate reductase subunit M2: RRM2B, RRM2.
(6) dCDP <=> dCTP. ATP + dCDP <=> ADP + dCTP (R02326, EC 2.7.4.6). Catalysed by nucleoside-diphosphate kinase: NME7, NME2, 106493142, NME6, NME3, NME4; adenylate/nucleoside-diphosphate kinase: AK9.
(7) New starting compound: UDP <=> dUDP. dUDP + Thioredoxin disulfide + H2O <=> Thioredoxin + UDP (R02018, EC 1.17.4.1). Catalysed by ribonucleoside-diphosphate reductase subunit M1: RRM1; ribonucleoside-diphosphate reductase subunit M2: RRM2B, RRM2.
(8) dUDP <=> dUTP. ATP + dUDP <=> ADP + dUTP (R02331, EC 2.7.4.6). Catalysed by nucleoside-diphosphate kinase: NME7, NME2, 106493142, NME6, NME3, NME4; adenylate/nucleoside-diphosphate kinase: AK9.

## Adenine ribonucleotide degradation, AMP => Urate (module M00958, complete in this genome)
(1) AMP => IMP. AMP + H2O <=> IMP + Ammonia (R00181, EC 3.5.4.6). Catalysed by AMP deaminase: AMPD1 (106485265), AMPD2 (106496940), AMPD3 (106497119).
(2) IMP => Inosine. IMP + H2O <=> Inosine + Orthophosphate (R01126, EC 3.1.3.5). Catalysed by 5'-nucleotidase: NT5C (106485685), NT5M (106487295), NT5C1A (106493289), NT5C2 (106494681), 106494751, 106497037; 5'-nucleotidase: NT5E (106489586).
(3) From the substrate of step 1: AMP => Adenosine. AMP + H2O <=> Adenosine + Orthophosphate (R00183, EC 3.1.3.5). Catalysed by 5'-nucleotidase: NT5C, NT5M, NT5C1A, NT5C2, 106494751, 106497037; 5'-nucleotidase: NT5E.
(4) Adenosine => Inosine. Adenosine + H2O <=> Inosine + Ammonia (R01560, EC 3.5.4.4). Catalysed by adenosine deaminase: ADA (106500118); purine-nucleoside/S-methyl-5'-thioadenosine phosphorylase / adenosine deaminase: LACC1 (106489185); adenosine deaminase CECR1: CECR1 (106488944).
(5) Inosine <=> Hypoxanthine. Inosine + Orthophosphate <=> Hypoxanthine + alpha-D-Ribose 1-phosphate (R01863, EC 2.4.2.1). Catalysed by purine-nucleoside phosphorylase: PNP (106489390); purine-nucleoside/S-methyl-5'-thioadenosine phosphorylase / adenosine deaminase: LACC1.
(6) Hypoxanthine => Xanthine. Hypoxanthine + NAD+ + H2O <=> Xanthine + NADH + H+ (R01768, EC 1.17.1.4). Catalysed by xanthine dehydrogenase/oxidase: XDH (106482734). Alternatively: Hypoxanthine + Oxygen + H2O <=> Xanthine + Hydrogen peroxide (R01769, EC 1.17.3.2). Catalysed by xanthine dehydrogenase/oxidase: XDH.
(7) Xanthine => Urate. Xanthine + NAD+ + H2O <=> Urate + NADH + H+ (R02103, EC 1.17.1.4). Catalysed by xanthine dehydrogenase/oxidase: XDH. Alternatively: Xanthine + H2O + Oxygen <=> Urate + Hydrogen peroxide (R02107, EC 1.17.3.2). Catalysed by xanthine dehydrogenase/oxidase: XDH.

## Adenine ribonucleotide biosynthesis, IMP => ADP,ATP (module M00049, complete in this genome)
(1) IMP => N6-(1,2-Dicarboxyethyl)-AMP. GTP + IMP + L-Aspartate <=> GDP + Orthophosphate + N6-(1,2-Dicarboxyethyl)-AMP (R01135, EC 6.3.4.4). Catalysed by adenylosuccinate synthase: ADSSL1 (106482996), ADSS (106485513), 106491464.
(2) N6-(1,2-Dicarboxyethyl)-AMP => AMP. N6-(1,2-Dicarboxyethyl)-AMP <=> Fumarate + AMP (R01083, EC 4.3.2.2). Catalysed by adenylosuccinate lyase: ADSL (106488688).
(3) AMP <=> ADP. ATP + AMP <=> 2 ADP (R00127, EC 2.7.4.3). Catalysed by adenylate kinase: AK7 (106483081), AK8 (106483748), AK4 (106487282), AK2 (106493299), AK1 (106495285), AK5 (106499465); adenylate kinase: AK6 (106495175); adenylate/nucleoside-diphosphate kinase: AK9. Alternatively: Nucleoside triphosphate + AMP <=> NDP + ADP (R00333, EC 2.7.4.10). Catalysed by nucleoside-triphosphate--adenylate kinase: AK3 (106496772).
(4) ADP <=> ATP. ATP + NDP <=> ADP + Nucleoside triphosphate (R00331, EC 2.7.4.6). Catalysed by nucleoside-diphosphate kinase: NME7, NME2, 106493142, NME6, NME3, NME4; adenylate/nucleoside-diphosphate kinase: AK9.

## Guanine ribonucleotide biosynthesis, IMP => GDP,GTP (module M00050, complete in this genome)
(1) IMP => Xanthosine 5'-phosphate. IMP + NAD+ + H2O <=> Xanthosine 5'-phosphate + NADH + H+ (R01130, EC 1.1.1.205). Catalysed by IMP dehydrogenase: IMPDH2 (106489413).
(2) Xanthosine 5'-phosphate => GMP. ATP + Xanthosine 5'-phosphate + Ammonia <=> AMP + Diphosphate + GMP (R01230, EC 6.3.5.2). Catalysed by GMP synthase (glutamine-hydrolysing): GMPS (106497087). Alternatively: ATP + Xanthosine 5'-phosphate + L-Glutamine + H2O <=> AMP + Diphosphate + GMP + L-Glutamate (R01231, EC 6.3.5.2). Catalysed by GMP synthase (glutamine-hydrolysing): GMPS.
(3) GMP <=> GDP. ATP + GMP <=> ADP + GDP (R00332, EC 2.7.4.8). Catalysed by guanylate kinase: GUK1 (106482084).
(4) GDP <=> GTP. ATP + GDP <=> ADP + GTP (R00330, EC 2.7.4.6). Catalysed by nucleoside-diphosphate kinase: NME7, NME2, 106493142, NME6, NME3, NME4; adenylate/nucleoside-diphosphate kinase: AK9.

## Pyrimidine ribonucleotide biosynthesis, UMP => UDP/UTP,CDP/CTP (module M00052, complete in this genome)
(1) UMP <=> UDP. ATP + UMP <=> ADP + UDP (R00158, EC 2.7.4.14). Catalysed by UMP-CMP kinase: CMPK1 (106489275); UMP-CMP kinase 2, mitochondrial: CMPK2 (106494719).
(2) UDP <=> UTP. ATP + UDP <=> ADP + UTP (R00156, EC 2.7.4.6). Catalysed by nucleoside-diphosphate kinase: NME7, NME2, 106493142, NME6, NME3, NME4; adenylate/nucleoside-diphosphate kinase: AK9.
(3) UTP => CTP. ATP + UTP + Ammonia <=> ADP + Orthophosphate + CTP (R00571, EC 6.3.4.2). Catalysed by CTP synthase: CTPS1 (106484727), CTPS2 (106491931). Alternatively: ATP + UTP + L-Glutamine + H2O <=> ADP + Orthophosphate + CTP + L-Glutamate (R00573, EC 6.3.4.2). Catalysed by CTP synthase: CTPS1, CTPS2.
(4) CTP <=> CDP. ATP + CDP <=> ADP + CTP (R00570, EC 2.7.4.6). Catalysed by nucleoside-diphosphate kinase: NME7, NME2, 106493142, NME6, NME3, NME4; adenylate/nucleoside-diphosphate kinase: AK9.

## Guanine ribonucleotide degradation, GMP => Urate (module M00959, complete in this genome)
(1) GMP => Guanosine. GMP + H2O <=> Guanosine + Orthophosphate (R01227, EC 3.1.3.5). Catalysed by 5'-nucleotidase: NT5C, NT5M, NT5C1A, NT5C2, 106494751, 106497037; 5'-nucleotidase: NT5E.
(2) Guanosine <=> Guanine. Guanosine + Orthophosphate <=> Guanine + alpha-D-Ribose 1-phosphate (R02147, EC 2.4.2.1). Catalysed by purine-nucleoside phosphorylase: PNP; purine-nucleoside/S-methyl-5'-thioadenosine phosphorylase / adenosine deaminase: LACC1.
(3) Guanine => Xanthine. Guanine + H2O <=> Xanthine + Ammonia (R01676, EC 3.5.4.3). Catalysed by guanine deaminase: GDA (106490941).
(4) Xanthine => Urate. Reaction R02103 (XDH), as in step 7 of module M00958. Alternatively: Reaction R02107 (XDH), as in step 7 of module M00958.

## Pyrimidine deoxyribonucleotide biosynthesis, UDP => dTTP (module M00938, partly present)
(1) UDP <=> dUDP. Reaction R02018 (RRM1, RRM2B, RRM2), as in step 7 of module M00053.
(2) dUDP <=> dUTP. Reaction R02331 (NME7, NME2, 106493142, NME6, NME3, NME4, AK9), as in step 8 of module M00053.
(3) dUTP => dUMP. dUTP + H2O <=> dUMP + Diphosphate (R02100, EC 3.6.1.23). Catalysed by dUTP diphosphatase: DUT (106496566).
(4) dUMP => dTMP. Reaction R02101 or R06613. No gene is listed for this step.
(5) dTMP => dTDP. ATP + dTMP <=> ADP + dTDP (R02094, EC 2.7.4.9). Catalysed by dTMP kinase: DTYMK (106492634).
(6) dTDP <=> dTTP. ATP + dTDP <=> ADP + dTTP (R02093, EC 2.7.4.6). Catalysed by nucleoside-diphosphate kinase: NME7, NME2, 106493142, NME6, NME3, NME4; adenylate/nucleoside-diphosphate kinase: AK9.

## Further reactions
- ADP => AMP. ADP + H2O <=> AMP + Orthophosphate (R00122, EC 3.6.1.5). Catalysed by apyrase: ENTPD3 (106491248), 106494220, ENTPD8 (106494222), 106494269, ENTPD1 (106494711).
- Adenine <=> AMP. AMP + Diphosphate <=> Adenine + 5-Phospho-alpha-D-ribose 1-diphosphate (R00190, EC 2.4.2.7). Catalysed by adenine phosphoribosyltransferase: APRT (106491411).
- Hypoxanthine => IMP. IMP + Diphosphate <=> Hypoxanthine + 5-Phospho-alpha-D-ribose 1-diphosphate (R01132, EC 2.4.2.8). Catalysed by hypoxanthine phosphoribosyltransferase: 106483352, HPRT1 (106484751).
- GDP => GMP. GDP + H2O <=> GMP + Orthophosphate (R00328, EC 3.6.1.5, 3.6.1.6). Catalysed by apyrase: ENTPD3, 106494220, ENTPD8, 106494269, ENTPD1; ectonucleoside triphosphate diphosphohydrolase 5/6: ENTPD5 (106482860), ENTPD6 (106494176); soluble calcium-activated nucleotidase 1: CANT1 (106487146); ectonucleoside triphosphate diphosphohydrolase 4: ENTPD4 (106485706).
- GMP => IMP. IMP + Ammonia + NADP+ <=> GMP + NADPH + H+ (R01134, EC 1.7.1.7). Catalysed by GMP reductase: GMPR (106483469).
- Deoxyguanosine => dGMP. ATP + Deoxyguanosine <=> ADP + dGMP (R01967, EC 2.7.1.113). Catalysed by deoxycitidine/deoxyadenosine/deoxyguanosine kinase: DCK (106491894), 106493434; deoxyguanosine kinase: DGUOK (106498862).
- dGMP => Deoxyguanosine. dGMP + H2O <=> Deoxyguanosine + Orthophosphate (R01968, EC 3.1.3.5, 3.1.3.89). Catalysed by 5'-nucleotidase: NT5C, NT5M, NT5C1A, NT5C2, 106494751, 106497037; 5'-deoxynucleotidase: HDDC2 (106498010); 5'-nucleotidase: NT5E.
- Deoxyguanosine <=> Guanine. Deoxyguanosine + Orthophosphate <=> Guanine + 2-Deoxy-D-ribose 1-phosphate (R01969, EC 2.4.2.1). Catalysed by purine-nucleoside phosphorylase: PNP.
- Guanine => GMP. GMP + Diphosphate <=> Guanine + 5-Phospho-alpha-D-ribose 1-diphosphate (R01229, EC 2.4.2.8). Catalysed by hypoxanthine phosphoribosyltransferase: 106483352, HPRT1.
- dGMP <=> dGDP. ATP + dGMP <=> ADP + dGDP (R02090, EC 2.7.4.8). Catalysed by guanylate kinase: GUK1.
- CDP => CMP. CDP + H2O <=> CMP + Orthophosphate (R00514, EC 3.6.1.5). Catalysed by apyrase: ENTPD3, 106494220, ENTPD8, 106494269, ENTPD1.
- UMP => Uridine. UMP + H2O <=> Uridine + Orthophosphate (R00963, EC 3.1.3.5). Catalysed by 5'-nucleotidase: NT5C, NT5M, NT5C1A, NT5C2, 106494751, 106497037; 5'-nucleotidase: NT5E.
- Uridine => UMP. ATP + Uridine <=> ADP + UMP (R00964, EC 2.7.1.48). Catalysed by uridine kinase: UCK1 (106490321), UCKL1 (106490954), UCK2 (106493902), 106497706.
- Uridine => UMP. GTP + Uridine <=> GDP + UMP (R00968, EC 2.7.1.48). Catalysed by uridine kinase: UCK1, UCKL1, UCK2, 106497706.
- Uridine <=> Uracil. Uridine + Orthophosphate <=> Uracil + alpha-D-Ribose 1-phosphate (R01876, EC 2.4.2.3). Catalysed by uridine phosphorylase: UPP2 (106486540), UPP1 (106492858).
- CMP => Cytidine. CMP + H2O <=> Cytidine + Orthophosphate (R00511, EC 3.1.3.5, 3.1.3.91). Catalysed by 5'-nucleotidase: NT5C, NT5M, NT5C1A, NT5C2, 106494751, 106497037; 5'-nucleotidase: NT5E; 7-methylguanosine nucleotidase: NT5C3B (106487620), NT5C3A (106489054).
- Cytidine => CMP. ATP + Cytidine <=> ADP + CMP (R00513, EC 2.7.1.48). Catalysed by uridine kinase: UCK1, UCKL1, UCK2, 106497706.
- CMP <=> CDP. ATP + CMP <=> ADP + CDP (R00512, EC 2.7.4.14). Catalysed by UMP-CMP kinase: CMPK1; UMP-CMP kinase 2, mitochondrial: CMPK2.
- Cytidine => CMP. GTP + Cytidine <=> GDP + CMP (R00517, EC 2.7.1.48). Catalysed by uridine kinase: UCK1, UCKL1, UCK2, 106497706.
- dCMP => dUMP. dCMP + H2O <=> dUMP + Ammonia (R01663, EC 3.5.4.12). Catalysed by dCMP deaminase: DCTD (106484086).
- dUMP => dUDP. ATP + dUMP <=> ADP + dUDP (R02098, EC 2.7.4.9). Catalysed by dTMP kinase: DTYMK.
- dUMP => Deoxyuridine. dUMP + H2O <=> Deoxyuridine + Orthophosphate (R02102, EC 3.1.3.5, 3.1.3.89). Catalysed by 5'-nucleotidase: NT5C, NT5M, NT5C1A, NT5C2, 106494751, 106497037; 5'-deoxynucleotidase: HDDC2; 5'-nucleotidase: NT5E.
- Deoxyuridine => dUMP. ATP + Deoxyuridine <=> ADP + dUMP (R02099, EC 2.7.1.21). Catalysed by thymidine kinase: TK2 (106483252), TK1 (106487123).
- dCMP => Deoxycytidine. dCMP + H2O <=> Deoxycytidine + Orthophosphate (R01664, EC 3.1.3.5, 3.1.3.89). Catalysed by 5'-nucleotidase: NT5C, NT5M, NT5C1A, NT5C2, 106494751, 106497037; 5'-deoxynucleotidase: HDDC2; 5'-nucleotidase: NT5E.
- Deoxycytidine => dCMP. ATP + Deoxycytidine <=> ADP + dCMP (R01666, EC 2.7.1.74). Catalysed by deoxycitidine/deoxyadenosine/deoxyguanosine kinase: DCK, 106493434.
- dCMP <=> dCDP. ATP + dCMP <=> ADP + dCDP (R01665, EC 2.7.4.14). Catalysed by UMP-CMP kinase: CMPK1; UMP-CMP kinase 2, mitochondrial: CMPK2.
- dTMP => Thymidine. dTMP + H2O <=> Thymidine + Orthophosphate (R01569, EC 3.1.3.5, 3.1.3.89). Catalysed by 5'-nucleotidase: NT5C, NT5M, NT5C1A, NT5C2, 106494751, 106497037; 5'-deoxynucleotidase: HDDC2; 5'-nucleotidase: NT5E.
- Thymidine => dTMP. ATP + Thymidine <=> ADP + dTMP (R01567, EC 2.7.1.21). Catalysed by thymidine kinase: TK2, TK1.
- dTDP => dTMP. dTDP + H2O <=> dTMP + Orthophosphate (R02092, EC 3.6.1.5). Catalysed by apyrase: ENTPD3, 106494220, ENTPD8, 106494269, ENTPD1.
- dTTP => dTDP. dTTP + H2O <=> dTDP + Orthophosphate (R02095, EC 3.6.1.5). Catalysed by apyrase: ENTPD3, 106494220, ENTPD8, 106494269, ENTPD1.
- dTTP => dTMP. dTTP + H2O <=> dTMP + Diphosphate (R11323, EC 3.6.1.9, 3.6.1.-). Catalysed by ectonucleotide pyrophosphatase/phosphodiesterase family member 1/3: ENPP3 (106497910), ENPP1 (106498023); putative bifunctional nucleoside triphosphate pyrophosphatase / methyltransferase: ASMTL (106491282).
- Adenosine <=> AMP. ATP + Adenosine <=> ADP + AMP (R00185, EC 2.7.1.20). Catalysed by adenosine kinase: ADK (106498933).
- Adenosine <=> Adenine. Adenosine + Orthophosphate <=> Adenine + alpha-D-Ribose 1-phosphate (R01561, EC 2.4.2.1). Catalysed by purine-nucleoside phosphorylase: PNP; purine-nucleoside/S-methyl-5'-thioadenosine phosphorylase / adenosine deaminase: LACC1.
- Xanthine => Xanthosine 5'-phosphate. Xanthosine 5'-phosphate + Diphosphate <=> Xanthine + 5-Phospho-alpha-D-ribose 1-diphosphate (R02142, EC 2.4.2.8). Catalysed by hypoxanthine phosphoribosyltransferase: 106483352, HPRT1.
- Xanthosine 5'-phosphate => Xanthosine. Xanthosine 5'-phosphate + H2O <=> Xanthosine + Orthophosphate (R02719, EC 3.1.3.5). Catalysed by 5'-nucleotidase: NT5C, NT5M, NT5C1A, NT5C2, 106494751, 106497037; 5'-nucleotidase: NT5E.
- Xanthosine <=> Xanthine. Xanthosine + Orthophosphate <=> Xanthine + alpha-D-Ribose 1-phosphate (R02297, EC 2.4.2.1). Catalysed by purine-nucleoside phosphorylase: PNP.
- ATP => ADP. ATP + H2O <=> ADP + Orthophosphate (R00086, EC 3.6.1.15, 3.6.1.5, 3.6.1.-). Catalysed by adenosinetriphosphatase: ENTPD2 (106494259); apyrase: ENTPD3, 106494220, ENTPD8, 106494269, ENTPD1; nucleoside-triphosphatase: NTPCR (106487311).
- ATP => AMP. ATP + H2O <=> AMP + Diphosphate (R00087, EC 3.6.1.9). Catalysed by ectonucleotide pyrophosphatase/phosphodiesterase family member 1/3: ENPP3, ENPP1.
- GTP => GDP. GTP + H2O <=> GDP + Orthophosphate (R00335, EC 3.6.1.5). Catalysed by apyrase: ENTPD3, 106494220, ENTPD8, 106494269, ENTPD1.
- GTP => GMP. GTP + H2O <=> GMP + Diphosphate (R00426, EC 3.6.1.9). Catalysed by ectonucleotide pyrophosphatase/phosphodiesterase family member 1/3: ENPP3, ENPP1.
- UTP => UDP. UTP + H2O <=> UDP + Orthophosphate (R00159, EC 3.6.1.5). Catalysed by apyrase: ENTPD3, 106494220, ENTPD8, 106494269, ENTPD1.
- UTP => UMP. UTP + H2O <=> UMP + Diphosphate (R00662, EC 3.6.1.9, 3.6.1.-). Catalysed by ectonucleotide pyrophosphatase/phosphodiesterase family member 1/3: ENPP3, ENPP1; putative bifunctional nucleoside triphosphate pyrophosphatase / methyltransferase: ASMTL.
- CTP => CMP. CTP + H2O <=> CMP + Diphosphate (R00515, EC 3.6.1.9, 3.6.1.-). Catalysed by ectonucleotide pyrophosphatase/phosphodiesterase family member 1/3: ENPP3, ENPP1; putative bifunctional nucleoside triphosphate pyrophosphatase / methyltransferase: ASMTL.
- CTP => CDP. CTP + H2O <=> CDP + Orthophosphate (R00569, EC 3.6.1.5). Catalysed by apyrase: ENTPD3, 106494220, ENTPD8, 106494269, ENTPD1.
- XTP => Xanthosine 5'-phosphate. XTP + H2O <=> Xanthosine 5'-phosphate + Diphosphate (R02720, EC 3.6.1.66). Catalysed by XTP/dITP diphosphohydrolase: ITPA (106499238).
- dIDP <=> dITP. ATP + dIDP <=> ADP + dITP (R03530, EC 2.7.4.6). Catalysed by nucleoside-diphosphate kinase: NME7, NME2, 106493142, NME6, NME3, NME4; adenylate/nucleoside-diphosphate kinase: AK9.
- dITP => 2'-Deoxyinosine 5'-phosphate. dITP + H2O <=> 2'-Deoxyinosine 5'-phosphate + Diphosphate (R03531, EC 3.6.1.66). Catalysed by XTP/dITP diphosphohydrolase: ITPA.
- 2'-Deoxyinosine 5'-phosphate => Deoxyinosine. 2'-Deoxyinosine 5'-phosphate + H2O <=> Deoxyinosine + Orthophosphate (R12958, EC 3.1.3.5, 3.1.3.89). Catalysed by 5'-nucleotidase: NT5C, NT5M, NT5C1A, NT5C2, 106494751, 106497037; 5'-deoxynucleotidase: HDDC2; 5'-nucleotidase: NT5E.
- Deoxyinosine <=> Hypoxanthine. Deoxyinosine + Orthophosphate <=> Hypoxanthine + 2-Deoxy-D-ribose 1-phosphate (R02748, EC 2.4.2.1). Catalysed by purine-nucleoside phosphorylase: PNP.
- ITP => IDP. ITP + H2O <=> IDP + Orthophosphate (R00719, EC 3.6.1.5). Catalysed by apyrase: ENTPD3, 106494220, ENTPD8, 106494269, ENTPD1.
- IDP <=> ITP. ATP + IDP <=> ADP + ITP (R00722, EC 2.7.4.6). Catalysed by nucleoside-diphosphate kinase: NME7, NME2, 106493142, NME6, NME3, NME4; adenylate/nucleoside-diphosphate kinase: AK9.
- IDP => IMP. IDP + H2O <=> IMP + Orthophosphate (R00961, EC 3.6.1.5, 3.6.1.6). Catalysed by apyrase: ENTPD3, 106494220, ENTPD8, 106494269, ENTPD1; ectonucleoside triphosphate diphosphohydrolase 5/6: ENTPD5, ENTPD6; soluble calcium-activated nucleotidase 1: CANT1; ectonucleoside triphosphate diphosphohydrolase 4: ENTPD4.
- dAMP <=> dADP. ATP + dAMP <=> ADP + dADP (R01547, EC 2.7.4.3). Catalysed by adenylate kinase: AK7, AK8, AK4, AK2, AK1, AK5; adenylate kinase: AK6; adenylate/nucleoside-diphosphate kinase: AK9.
- dAMP => Deoxyadenosine. dAMP + H2O <=> Deoxyadenosine + Orthophosphate (R02088, EC 3.1.3.5, 3.1.3.89). Catalysed by 5'-nucleotidase: NT5C, NT5M, NT5C1A, NT5C2, 106494751, 106497037; 5'-deoxynucleotidase: HDDC2; 5'-nucleotidase: NT5E.
- Deoxyadenosine => dAMP. ATP + Deoxyadenosine <=> ADP + dAMP (R02089, EC 2.7.1.76). Catalysed by deoxycitidine/deoxyadenosine/deoxyguanosine kinase: DCK, 106493434.
- Deoxyadenosine => Deoxyinosine. Deoxyadenosine + H2O <=> Deoxyinosine + Ammonia (R02556, EC 3.5.4.4). Catalysed by adenosine deaminase: ADA; adenosine deaminase CECR1: CECR1.
- Deoxyadenosine <=> Adenine. Deoxyadenosine + Orthophosphate <=> Adenine + 2-Deoxy-D-ribose 1-phosphate (R02557, EC 2.4.2.1). Catalysed by purine-nucleoside phosphorylase: PNP.

## Modules complete in this genome
- Adenine ribonucleotide biosynthesis, IMP => ADP,ATP (M00049)
- Guanine ribonucleotide biosynthesis, IMP => GDP,GTP (M00050)
- Pyrimidine ribonucleotide biosynthesis, UMP => UDP/UTP,CDP/CTP (M00052)
- Deoxyribonucleotide biosynthesis, ADP/GDP/CDP/UDP => dATP/dGTP/dCTP/dUTP (M00053)
- Guanine ribonucleotide degradation, GMP => Urate (M00959)
- Adenine ribonucleotide degradation, AMP => Urate (M00958)
